AGORA2 Staphylococcus aureus subsp aureus 21209: Heme synthesis
Organism: Staphylococcus aureus subsp aureus 21209
10 reactions and 9 genes.

1. glutamate-1-semialdehyde aminotransferase (G1SAT), EC 5.4.3.8
   L-Glutamate 1-semialdehyde <-> 5-Amino-4-oxopentanoate  (cytosol)
   Genes: SA21209_RS10340 or SA21209_RS16040

2. Porphobilinogen Synthase (PPBNGS), EC 4.2.1.24
   2 5-Amino-4-oxopentanoate -> 2 Water + proton + Porphobilinogen  (cytosol)
   Genes: SA21209_RS10345

3. Hydroxymethylbilane Synthase (HMBS), EC 2.5.1.61, 4.3.1.8
   Water + 4 Porphobilinogen -> Hydroxymethylbilane + 4 Ammonium  (cytosol)
   Genes: SA21209_RS03685

4. Uroporphyrinogen-Iii Synthase (UPP3S), EC 4.2.1.75
   Hydroxymethylbilane -> Water + Uroporphyrinogen III  (cytosol)

5. Uroporphyrinogen Decarboxylase (Uroporphyrinogen Iii) (UPPDC1), EC 4.1.1.37
   4 proton + Uroporphyrinogen III -> 4 Carbon dioxide + Coproporphyrinogen III  (cytosol)
   Genes: SA21209_RS09085

6. Coproporphyrinogen Oxidase (O2 Required) (CPPPGO), EC 1.3.3.3
   Coproporphyrinogen III + 2 proton + O2 -> 2 Carbon dioxide + 2 Water + Protoporphyrinogen IX  (cytosol)
   Genes: SA21209_RS07275

7. protoporphyrin hydrolase (PPPH), EC 1.3.3.4
   3 O2 + 2 Protoporphyrinogen IX -> 6 Water + 2 Protoporphyrin  (cytosol)
   Genes: SA21209_RS09095

8. Ferrochelatase, Cytosol (FCLTc)
   Fe2+ + Protoporphyrin -> 2 proton + Protoheme  (cytosol)
   Genes: SA21209_RS09090

9. Heme O synthase (HEMEOS), EC 2.5.1.-
   Farnesyl diphosphate + Water + Protoheme -> Heme O + Diphosphate  (cytosol)
   Genes: SA21209_RS06175

10. uroporphyrinogen decarboxylase (uroporphyrinogen I) (UPPDC2b), EC 4.1.1.37
   UroporphyrinogenI + 4 proton -> 4 Carbon dioxide + Coproporphyrinogen I  (cytosol)
   Genes: SA21209_RS09085